Energy Metabolism in an organism or community that the file does not name
Subsystem of NparisiiERTm3 (maureencarey/paradigm), a genome-scale metabolic model of an organism or community that the file does not name. It holds 3 reactions and 1 gene.
The model file names no subsystems; reactions are grouped by the subsystem or pathway that their identifiers have in BiGG, VMH, KEGG or MetaCyc, so a group may be only a fragment of its pathway.

1. ATP synthase (10 protons for three ATP)
   3 ADP [cytoplasm] + 10 H+ [extracellular] + 3 Phosphate [cytoplasm] -> 3 ATP [cytoplasm] + 3 H2O [cytoplasm] + 7 H+ [cytoplasm]
   Genes: NEQG_00862-t26_1-p1

2. Quinon:iron(III) oxidoreductase
   2 Iron (Fe3+) [extracellular] + Ubiquinol [cytoplasm] -> 2 Fe2+ [extracellular] + 2 H+ [extracellular] + Ubiquinone [cytoplasm]

3. NADH dehydrogenase
   3 H+ [cytoplasm] + NADH [cytoplasm] + Ubiquinone [cytoplasm] -> 2 H+ [extracellular] + NAD+ [cytoplasm] + Ubiquinol [cytoplasm]